A KEGG organism pathway
Organism: Salmonella enterica subsp. enterica serovar Paratyphi A ATCC9150 (Prokaryotes > Bacteria > Enterobacteria > Salmonella)
Projected from a reference pathway through KEGG orthologs, so not all of it need apply to this organism.

Reaction sequence 1
1) Malonyl-[acyl-carrier protein] => Malonyl-[acp] methyl ester. S-Adenosyl-L-methionine + Malonyl-[acyl-carrier protein] <=> S-Adenosyl-L-homocysteine + Malonyl-[acp] methyl ester (R09543, EC 2.1.1.197). Catalysed by malonyl-CoA O-methyltransferase: bioC (SPA1956).
2) Malonyl-[acp] methyl ester => 3-Ketoglutaryl-[acp] methyl ester. Malonyl-[acp] methyl ester + Malonyl-[acyl-carrier protein] <=> 3-Ketoglutaryl-[acp] methyl ester + CO2 + Acyl-carrier protein (R10115, EC 2.3.1.179, 2.3.1.41). Catalysed by 3-oxoacyl-[acyl-carrier-protein] synthase I: fabB (SPA0486); 3-oxoacyl-[acyl-carrier-protein] synthase II: fabF (SPA1654).
3) 3-Ketoglutaryl-[acp] methyl ester => 3-Hydroxyglutaryl-[acp] methyl ester. 3-Ketoglutaryl-[acp] methyl ester + NADPH + H+ <=> 3-Hydroxyglutaryl-[acp] methyl ester + NADP+ (R10116, EC 1.1.1.100). Catalysed by 3-oxoacyl-[acyl-carrier protein] reductase: fabG (SPA1656).
4) 3-Hydroxyglutaryl-[acp] methyl ester => Enoylglutaryl-[acp] methyl ester. 3-Hydroxyglutaryl-[acp] methyl ester <=> Enoylglutaryl-[acp] methyl ester + H2O (R10117, EC 4.2.1.59). Catalysed by 3-hydroxyacyl-[acyl-carrier-protein] dehydratase: fabZ (SPA0234).
5) Enoylglutaryl-[acp] methyl ester => Glutaryl-[acp] methyl ester. Enoylglutaryl-[acp] methyl ester + NADPH + H+ <=> Glutaryl-[acp] methyl ester + NADP+ (R10118, EC 1.3.1.10). Catalysed by enoyl-[acyl-carrier protein] reductase I: fabI (SPA1177).
6) Glutaryl-[acp] methyl ester => 3-Ketopimeloyl-[acp] methyl ester. Glutaryl-[acp] methyl ester + Malonyl-[acyl-carrier protein] <=> 3-Ketopimeloyl-[acp] methyl ester + CO2 + Acyl-carrier protein (R10119, EC 2.3.1.179, 2.3.1.41). Catalysed by 3-oxoacyl-[acyl-carrier-protein] synthase I: fabB; 3-oxoacyl-[acyl-carrier-protein] synthase II: fabF.
7) 3-Ketopimeloyl-[acp] methyl ester => 3-Hydroxypimeloyl-[acp] methyl ester. 3-Ketopimeloyl-[acp] methyl ester + NADPH + H+ <=> 3-Hydroxypimeloyl-[acp] methyl ester + NADP+ (R10120, EC 1.1.1.100). Catalysed by 3-oxoacyl-[acyl-carrier protein] reductase: fabG.
8) 3-Hydroxypimeloyl-[acp] methyl ester => Enoylpimeloyl-[acp] methyl ester. 3-Hydroxypimeloyl-[acp] methyl ester <=> Enoylpimeloyl-[acp] methyl ester + H2O (R10121, EC 4.2.1.59). Catalysed by 3-hydroxyacyl-[acyl-carrier-protein] dehydratase: fabZ.
9) Enoylpimeloyl-[acp] methyl ester => Pimeloyl-[acyl-carrier protein] methyl ester. Enoylpimeloyl-[acp] methyl ester + NADPH + H+ <=> Pimeloyl-[acyl-carrier protein] methyl ester + NADP+ (R10122, EC 1.3.1.10). Catalysed by enoyl-[acyl-carrier protein] reductase I: fabI.
10) Pimeloyl-[acyl-carrier protein] methyl ester => Pimeloyl-[acyl-carrier protein]. Pimeloyl-[acyl-carrier protein] methyl ester + H2O <=> Pimeloyl-[acyl-carrier protein] + Methanol (R09725, EC 3.1.1.85). Catalysed by pimeloyl-[acyl-carrier protein] methyl ester esterase: bioH (SPA3374).

Reaction sequence 2
1) Pimeloyl-[acyl-carrier protein] => 8-Amino-7-oxononanoate. Pimeloyl-[acyl-carrier protein] + L-Alanine <=> 8-Amino-7-oxononanoate + Acyl-carrier protein + CO2 (R10124, EC 2.3.1.47). Catalysed by 8-amino-7-oxononanoate synthase: bioF (SPA1957).
2) New starting compound: Pimeloyl-CoA => 8-Amino-7-oxononanoate. Pimeloyl-CoA + L-Alanine <=> 8-Amino-7-oxononanoate + CoA + CO2 (R03210, EC 2.3.1.47). Catalysed by 8-amino-7-oxononanoate synthase: bioF.
3) 8-Amino-7-oxononanoate => 7,8-Diaminononanoate. S-Adenosyl-L-methionine + 8-Amino-7-oxononanoate <=> S-Adenosyl-4-methylthio-2-oxobutanoate + 7,8-Diaminononanoate (R03231, EC 2.6.1.62). Catalysed by adenosylmethionine---8-amino-7-oxononanoate aminotransferase: bioA (SPA1959).
4) 7,8-Diaminononanoate => Dethiobiotin. ATP + 7,8-Diaminononanoate + CO2 <=> ADP + Orthophosphate + Dethiobiotin (R03182, EC 6.3.3.3). Catalysed by dethiobiotin synthetase: ynfK (SPA1365), bioD (SPA1955).
5) Dethiobiotin => Biotin. Dethiobiotin + Sulfur donor + 2 S-Adenosyl-L-methionine + 2 e- + 2 H+ <=> Biotin + 2 L-Methionine + 2 5'-Deoxyadenosine (R01078, EC 2.8.1.6). Catalysed by biotin synthase: bioB (SPA1958).

Further reactions
- 8-Amino-7-(carboxyamino)nonanoate => Dethiobiotin. 8-Amino-7-(carboxyamino)nonanoate + ATP <=> Dethiobiotin + ADP + Orthophosphate (R12934, EC 6.3.3.3). Catalysed by dethiobiotin synthetase: ynfK, bioD.
- Biotin => Biotinyl-5'-AMP. ATP + Biotin <=> Diphosphate + Biotinyl-5'-AMP (R01074, EC 6.3.4.15). Catalysed by BirA family transcriptional regulator, biotin operon repressor / biotin---[acetyl-CoA-carboxylase] ligase: birA (SPA3977).
- Biotinyl-5'-AMP => Holo-[carboxylase]. Biotinyl-5'-AMP + Apo-[carboxylase] <=> AMP + Holo-[carboxylase] (R05145, EC 6.3.4.15). Catalysed by BirA family transcriptional regulator, biotin operon repressor / biotin---[acetyl-CoA-carboxylase] ligase: birA.
- Biotin sulfoxide => Biotin. Biotin sulfoxide + NADPH + H+ <=> Biotin + NADP+ + H2O (R10127, EC 1.-.-.-). Catalysed by biotin/methionine sulfoxide reductase: bisC (SPA3496).

Name of this pathway: Biotin metabolism - Salmonella enterica subsp. enterica serovar Paratyphi A ATCC9150
KEGG pathway spt00780
Class: Metabolism > Metabolism of cofactors and vitamins

Biotin (vitamin H or vitamin B7) is the essential cofactor of biotin-dependent carboxylases, such as pyruvate carboxylase and acetyl-CoA carboxylase. Mammals cannot synthesize biotin, while in bacteria, fungi, and plants it is synthesized from pimelate thioester through different pathways. In E. coli and many organisms, pimelate thioester is derived from malonyl-ACP. The pathway starts with the methylation to malonyl-ACP methyl ester, followed by the fatty acid chain elongation cycle to form pimeloyl-ACP methyl ester, which is then demethylated to form pimeloyl-ACP. Pimeloyl-ACP is converted to biotin through the final four steps in the biotin bicyclic ring assembly, which are conserved among biotin-producing organisms. In B. subtilis, biotin is derived from pimeloyl-ACP formed by oxidative cleavage of long-chain acyl-ACPs. Some bacteria synthesize biotin from pimeloyl-CoA derived from pimelate. Biotin is covalently attached to biotin-dependent carboxylase by biotin protein ligase, also known as holocarboxylase synthase in mammals, to form an active holocarboxylase. After degradation of the biotinylated carboxylase into biocytin, it is further degraded by biotinidase to release free biotin, which is recycled in holocarboxylase synthesis. Biotin is catabolized by beta-oxidation of the valeric acid side chain or oxidation of sulfur in the heterocyclic ring.

Modules complete in this genome
- Biotin biosynthesis, pimeloyl-ACP/CoA => biotin (M00123)
- Pimeloyl-ACP biosynthesis, BioC-BioH pathway, malonyl-ACP => pimeloyl-ACP (M00572)
